Tyrosine, Tryptophan, and Phenylalanine Metabolism in Halomonas xinjiangensis TRM 0175
Subsystem of EMBL GEMs Halomonas xinjiangensis TRM 0175, a genome-scale metabolic model of Halomonas xinjiangensis TRM 0175. It holds 19 reactions and 22 genes.
The model file names no subsystems; reactions are grouped by the subsystem or pathway that their identifiers have in BiGG, VMH, KEGG or MetaCyc, so a group may be only a fragment of its pathway.

1. 3-deoxy-D-arabino-heptulosonate 7-phosphate synthetase (DDPA), EC 2.5.1.54
   D-Erythrose 4-phosphate + H2O + Phosphoenolpyruvate -> 2-Dehydro-3-deoxy-D-arabino-heptonate 7-phosphate + Phosphate  (cytosol)
   Genes: WP_043526662.1 or WP_043529332.1

2. 3-dehydroquinate synthase (DHQS), EC 4.2.3.4
   2-Dehydro-3-deoxy-D-arabino-heptonate 7-phosphate -> 3-Dehydroquinate + Phosphate  (cytosol)
   Genes: WP_043529378.1

3. 3-dehydroquinate dehydratase, irreversible (DHQTi), EC 4.2.1.10
   3-Dehydroquinate -> 3-Dehydroshikimate + H2O  (cytosol)
   Genes: WP_043528361.1

4. Shikimate dehydrogenase (SHK3Dr), EC 1.1.1.282
   3-Dehydroshikimate + H+ + NADPH <-> NADP+ + Shikimate  (cytosol)
   Genes: WP_043529541.1 or WP_043532031.1

5. Shikimate kinase (SHKK), EC 2.7.1.71
   ATP + Shikimate -> ADP + H+ + Shikimate 5-phosphate  (cytosol)
   Genes: WP_043529375.1

6. 3-phosphoshikimate 1-carboxyvinyltransferase (PSCVT), EC 2.5.1.19
   Phosphoenolpyruvate + Shikimate 5-phosphate <-> 5-O-(1-Carboxyvinyl)-3-phosphoshikimate + Phosphate  (cytosol)
   Genes: WP_043532205.1

7. Chorismate synthase (CHORS), EC 4.2.3.5
   5-O-(1-Carboxyvinyl)-3-phosphoshikimate -> Chorismate + Phosphate  (cytosol)
   Genes: WP_043530367.1

8. Anthranilate synthase (ANS), EC 4.1.3.27
   Chorismate + L-Glutamine -> Anthranilate + L-Glutamate + H+ + Pyruvate  (cytosol)
   Genes: WP_043529999.1 or (WP_043530493.1 and WP_043530799.1)

9. Anthranilate phosphoribosyltransferase (ANPRT), EC 2.4.2.18
   Anthranilate + 5-Phospho-alpha-D-ribose 1-diphosphate -> Diphosphate + N-(5-Phospho-D-ribosyl)anthranilate  (cytosol)
   Genes: WP_043530495.1

10. Phosphoribosylanthranilate isomerase (irreversible) (PRAIi), EC 5.3.1.24
   N-(5-Phospho-D-ribosyl)anthranilate -> 1-(2-Carboxyphenylamino)-1-deoxy-D-ribulose 5-phosphate  (cytosol)
   Genes: WP_052384197.1

11. Indole-3-glycerol-phosphate synthase (IGPS), EC 4.1.1.48
   1-(2-Carboxyphenylamino)-1-deoxy-D-ribulose 5-phosphate + H+ -> C'-(3-Indolyl)-glycerol 3-phosphate + CO2 + H2O  (cytosol)
   Genes: WP_043530497.1

12. Tryptophan synthase (indoleglycerol phosphate) (TRPS1), EC 4.2.1.20
   C'-(3-Indolyl)-glycerol 3-phosphate + L-Serine -> Glyceraldehyde 3-phosphate + H2O + L-Tryptophan  (cytosol)
   Genes: WP_043532431.1 and WP_043532433.1

13. Tryptophan synthase (indoleglycerol phosphate) (TRPS3), EC 4.2.1.20
   C'-(3-Indolyl)-glycerol 3-phosphate -> Glyceraldehyde 3-phosphate + Indole  (cytosol)
   Genes: WP_043532431.1

14. Tryptophan synthase (indole) (TRPS2), EC 4.2.1.20
   Indole + L-Serine -> H2O + L-Tryptophan  (cytosol)
   Genes: WP_043532433.1

15. Phenylalanine transaminase (PHETA1), EC 2.6.1.9
   2-Oxoglutarate + L-Phenylalanine <-> L-Glutamate + Phenylpyruvate  (cytosol)
   Genes: WP_043526503.1 or WP_043531865.1 or WP_043532413.1 or WP_052384016.1

16. Tyrosine transaminase (TYRTA), EC 2.6.1.1, 2.6.1.5, 2.6.1.57
   2-Oxoglutarate + L-Tyrosine <-> 3-(4-Hydroxyphenyl)pyruvate + L-Glutamate  (cytosol)
   Genes: WP_043531865.1 or WP_043532413.1

17. Chorismate mutase (CHORM), EC 5.4.99.5
   Chorismate -> Prephenate  (cytosol)
   Genes: WP_043532207.1

18. Prephenate dehydrogenase (PPND), EC 1.3.1.12
   NAD+ + Prephenate -> 3-(4-Hydroxyphenyl)pyruvate + CO2 + NADH  (cytosol)
   Genes: WP_043532205.1

19. Prephenate dehydratase (PPNDH), EC 4.2.1.91
   H+ + Prephenate -> CO2 + H2O + Phenylpyruvate  (cytosol)
   Genes: WP_043532207.1